Alanine, aspartate and glutamate metabolism in Gardnerella vaginalis
Subsystem of 2702.516 (emmamglass/bacterialvaginosis_interactions), a genome-scale metabolic model of Gardnerella vaginalis. It holds 11 reactions and 15 genes.
The model file names no subsystems; reactions are grouped by the subsystem or pathway that their identifiers have in BiGG, VMH, KEGG or MetaCyc, so a group may be only a fragment of its pathway.
Gene identifiers with a prefix, such as gva:HMPREF0424_0674, appear to be sequence matches in KEGG and can belong to other species.

- ATP + L-Aspartate + Citrulline => PPi + AMP + 2 H+ + L-Argininosuccinate in the cytosol. ARGSS (EC 6.3.4.5), encoded by gva:HMPREF0424_0674.
- L-Argininosuccinate <=> L-Arginine + Fumarate in the cytosol. 2-(Nomega-L-arginino)succinate arginine-lyase (fumarate-forming) (EC 4.3.2.1), encoded by gva:HMPREF0424_0675.
- L-Aspartate <=> D-Aspartate in the cytosol. Aspartate Racemase (EC 5.1.1.13), encoded by gva:HMPREF0424_0465.
- L-Glutamine + H2O + ATP + L-Aspartate => L-Glutamate + L-Asparagine + PPi + AMP + 2 H+ in the cytosol. AS (EC 6.3.5.4), encoded by gva:HMPREF0424_0474.
- ATP + NH3 + L-Glutamate => ADP + Phosphate + L-Glutamine + H+ in the cytosol. Glutamate-Ammonia Ligase (EC 6.3.1.2), encoded by gva:HMPREF0424_1140 or gva:HMPREF0424_1112.
- H2O + L-Glutamine => NH3 + L-Glutamate in the cytosol. GLUN (EC 3.5.1.2, 3.5.1.38, 6.3.5.4), encoded by gva:HMPREF0424_0917 or gva:HMPREF0424_0918 or haxi:HAALTHF_04080n.
- NADP + 2 L-Glutamate <=> NADPH + 2-Oxoglutarate + L-Glutamine + H+ in the cytosol. GOGAT (EC 1.4.1.13), encoded by mcg:GL4_3123 or dms:E8L03_11935.
- H2O + NADP + L-Glutamate <=> NADPH + NH3 + 2-Oxoglutarate + H+ in the cytosol. Glutamate Dehydrogenase 2 (EC 1.4.1.3, 1.4.1.4), encoded by mcg:GL4_3123 or dms:E8L03_11935.
- 2-Oxoglutarate + L-Alanine <=> Pyruvate + L-Glutamate in the cytosol. ALT (EC 2.6.1.2), encoded by gva:HMPREF0424_1311 or gva:HMPREF0424_0819.
- L-Glutamine + D-fructose-6-phosphate <=> D-Glucosamine phosphate + L-Glutamate in the cytosol. Glucosamine--Fructose-6-Phosphate Aminotransferase (Isomerizing) (EC 2.6.1.16), encoded by gva:HMPREF0424_1065.
- 2-Oxoglutarate + L-Aspartate <=> L-Glutamate + Oxaloacetate in the cytosol. 2-oxoglutarate-glutamate aminotransferase (EC 2.6.1.1), encoded by gva:HMPREF0424_1220.

Genes: gva:HMPREF0424_0674, gva:HMPREF0424_0474, gva:HMPREF0424_1140, gva:HMPREF0424_1112, gva:HMPREF0424_0917, gva:HMPREF0424_0918, haxi:HAALTHF_04080n, mcg:GL4_3123, dms:E8L03_11935, gva:HMPREF0424_1311, gva:HMPREF0424_0819, gva:HMPREF0424_0675, gva:HMPREF0424_1065, gva:HMPREF0424_1220, gva:HMPREF0424_0465